A KEGG organism pathway
Organism: Borrelia miyamotoi LB-2001 (Prokaryotes > Bacteria > Spirochaetota > Borrelia)
Derived from the reference map by orthology, which does not show that the pathway is active here.
Only part of this genome's gene assignments is listed here.

[Genes]
ligA (I871_02895): DNA ligase (NAD+) [K01972; EC 6.5.1.2]
uvrA (I871_04405): excinuclease ABC subunit A [K03701]
I871_04400: excinuclease ABC subunit B [K03702]
uvrC (I871_02405): excinuclease ABC subunit C [K03703]
I871_03240: transcription-repair coupling factor [K03723; EC 5.6.2.4]

Name of this pathway: Nucleotide excision repair - Borrelia miyamotoi LB-2001
KEGG pathway bmo03420
Class: Genetic Information Processing > Replication and repair
